# O-Antigen nucleotide sugar biosynthesis - Francisella hispaniensis FSC454
KEGG pathway fhi00541
Organism: Francisella hispaniensis FSC454 (Prokaryotes > Bacteria > other Gammaproteobacteria > Francisella)
The steps and any description are KEGG's general ones. This genome's genes are matched to them by orthology.
Class: Metabolism > Glycan biosynthesis and metabolism

GDP-L-Fuc biosynthesis, GDP-Man => GDP-L-Fuc (module M01016, complete in this genome):
(1) GDP-mannose => GDP-4-dehydro-6-deoxy-D-mannose. GDP-mannose <=> GDP-4-dehydro-6-deoxy-D-mannose + H2O (R00888, EC 4.2.1.47). Catalysed by GDPmannose 4,6-dehydratase: FSC454_03870.
(2) GDP-4-dehydro-6-deoxy-D-mannose => GDP-L-fucose. GDP-L-fucose + NADP+ <=> GDP-4-dehydro-6-deoxy-D-mannose + NADPH + H+ (R05692, EC 1.1.1.271). Catalysed by GDP-L-fucose synthase: FSC454_03875.

UDP-GalNAcA biosynthesis, UDP-GlcNAc => UDP-GalNAcA (module M01036, partly present):
(1) UDP-N-acetyl-alpha-D-glucosamine => UDP-N-acetyl-2-amino-2-deoxy-D-glucuronate. Reaction R00421. No gene is listed for this step.
(2) UDP-N-acetyl-2-amino-2-deoxy-D-glucuronate <=> UDP-N-acetyl-D-galactosaminuronic acid (R08706, EC 5.1.3.45). Catalysed by UDP-N-acetylglucosamine/UDP-N-acetyl-alpha-D-glucosaminouronate 4-epimerase: FSC454_07360.
(3) From the substrate of step 1: UDP-N-acetyl-alpha-D-glucosamine <=> UDP-N-acetyl-D-galactosamine (R00418, EC 5.1.3.7). Catalysed by UDP-N-acetylglucosamine/UDP-N-acetyl-alpha-D-glucosaminouronate 4-epimerase: FSC454_07360.
(4) UDP-N-acetyl-D-galactosamine => UDP-N-acetyl-D-galactosaminuronic acid. Reaction R06894. No gene is listed for this step.

Further reactions:
UDP-N-acetyl-alpha-D-glucosamine => UDP-2-acetamido-4-dehydro-2,6-dideoxyglucose. UDP-N-acetyl-alpha-D-glucosamine <=> UDP-2-acetamido-4-dehydro-2,6-dideoxyglucose + H2O (R10266, EC 4.2.1.135). Catalysed by UDP-N-acetylglucosamine 4,6-dehydratase: FSC454_07385.
UDP-glucose => UDP-glucuronate. UDP-glucose + H2O + 2 NAD+ <=> UDP-glucuronate + 2 NADH + 2 H+ (R00286, EC 1.1.1.22). Catalysed by UDPglucose 6-dehydrogenase: FSC454_03840.
D-Mannose 1-phosphate <=> GDP-mannose. GTP + D-Mannose 1-phosphate <=> Diphosphate + GDP-mannose (R00885, EC 2.7.7.13). Catalysed by mannose-1-phosphate guanylyltransferase: FSC454_07315.
D-Glucose 1-phosphate <=> UDP-glucose. UTP + D-Glucose 1-phosphate <=> Diphosphate + UDP-glucose (R00289, EC 2.7.7.9). Catalysed by UTP--glucose-1-phosphate uridylyltransferase: FSC454_06455.
N-Acetyl-alpha-D-glucosamine 1-phosphate => UDP-N-acetyl-alpha-D-glucosamine. UTP + N-Acetyl-alpha-D-glucosamine 1-phosphate <=> Diphosphate + UDP-N-acetyl-alpha-D-glucosamine (R00416, EC 2.7.7.23). Catalysed by bifunctional UDP-N-acetylglucosamine pyrophosphorylase / glucosamine-1-phosphate N-acetyltransferase: FSC454_02230.

Other genes on the map:
FSC454_03825: UDP-glucose 4-epimerase GalE [K01784; EC 5.1.3.2]
FSC454_03845: ADP-L-glycero-D-manno-heptose-6-epimerase [K01784; EC 5.1.3.2]
FSC454_01885: mannose-6-phosphate isomerase [K01809; EC 5.3.1.8]
FSC454_07310: phosphomannomutase [K01840; EC 5.4.2.8]

Modules complete in this genome:
CMP-KDO biosynthesis, ribulose-5P => CMP-KDO (M00063)
GDP-L-Fuc biosynthesis, GDP-Man => GDP-L-Fuc (M01016)
